Mus musculus (SchroederLabWSU/ecMMU1868-TPS): Fatty acid oxidation (part 9 of 13)
Organism: Mus musculus
2837 reactions and 84 genes.

reaction | equation | compartment | EC | gene rule | PMID
Beta oxidation of long chain fatty acid | 5 CoA + 5 H2O + Gamma-Linolenoyl Coenzyme A + 5 NAD+ + 2 Oxygen -> 5 Acetyl Coenzyme A + 2 Hydrogen Peroxide + 5 H+ + 5 NADH + Octanoyl Coenzyme A (N-C8:0 Coenzyme A) | peroxisome | - | Hsd17b4 and Acaa1b and Acox1 | -
Fatty Acid Beta Oxidation (C8->C6), Peroxisomal | CoA + H2O + NAD+ + Oxygen + Octanoyl Coenzyme A (N-C8:0 Coenzyme A) -> Acetyl Coenzyme A + Hydrogen Peroxide + H+ + Hexanoyl Coenzyme A (N-C6:0Coenzyme A) + NADH | peroxisome | - | Acox1 and Ehhadh and Hsd17b4 and Acaa1b | -
Fatty Acid Beta Oxidation (C6->C4), Peroxisomal | CoA + H2O + Hexanoyl Coenzyme A (N-C6:0Coenzyme A) + NAD+ + Oxygen -> Acetyl Coenzyme A + Butanoyl Coenzyme A + Hydrogen Peroxide + H+ + NADH | peroxisome | - | Acox1 and Ehhadh and Hsd17b4 and Acaa1b | -
Acyl Coenzyme A Oxidase | Butanoyl Coenzyme A + Oxygen -> Crotonoyl Coenzyme A + Hydrogen Peroxide | peroxisome | - | Acox3 | -
Acyl Coenzyme A Oxidase | Butanoyl Coenzyme A + Oxygen -> Crotonoyl Coenzyme A + Hydrogen Peroxide | peroxisome | - | Acox1 | -
Acyl Coenzyme A Oxidase | Hexanoyl Coenzyme A (N-C6:0Coenzyme A) + Oxygen -> Hydrogen Peroxide + Trans-Hex-2-Enoyl Coenzyme A | peroxisome | - | Acox3 | -
Fatty Acid Beta Oxidation (C6:1->C4:0), Peroxisomal | CoA + H2O + Trans-Hex-2-Enoyl Coenzyme A + NAD+ -> Acetyl Coenzyme A + Butanoyl Coenzyme A + H+ + NADH | peroxisome | - | Ehhadh and Hsd17b4 and Acaa1b | -
Enoyl Coenzyme A Hydratase | H2O + Trans-Hex-2-Enoyl Coenzyme A -> 3S-Hydroxy-Hexanoyl Coenzyme A | peroxisome | - | Ehhadh | -
3-Hydroxyacyl Coenzyme A Dehydrogenase | 3S-Hydroxy-Hexanoyl Coenzyme A + NAD+ -> 3-Oxo-Hexanoyl Coenzyme A + H+ + NADH | peroxisome | - | Ehhadh | -
Acetyl Coenzyme A C-Acyltransferase | 3-Oxo-Hexanoyl Coenzyme A + CoA -> Acetyl Coenzyme A + Butanoyl Coenzyme A | peroxisome | - | Acaa1b | -
Acetyl Coenzyme A C-Acyltransferase | 3-Oxo-Hexanoyl Coenzyme A + CoA -> Acetyl Coenzyme A + Butanoyl Coenzyme A | peroxisome | - | Myo5b | -
3-Hydroxyacyl Coenzyme A Dehydrogenase | 3S-Hydroxy-Hexanoyl Coenzyme A + NAD+ -> 3-Oxo-Hexanoyl Coenzyme A + H+ + NADH | peroxisome | - | Hsd17b4 | -
Acyl Coenzyme A Oxidase | Hexanoyl Coenzyme A (N-C6:0Coenzyme A) + Oxygen -> Hydrogen Peroxide + Trans-Hex-2-Enoyl Coenzyme A | peroxisome | - | Acox1 | -
Acylcoa Hydrolase, Peroxisome | H2O + Hexanoyl Coenzyme A (N-C6:0Coenzyme A) -> CoA + H+ + Hexanoate (N-C6:0) | peroxisome | - | - | -
Acylcoa Hydrolase, Peroxisome (reversible) | CoA + H+ + Hexanoate (N-C6:0) -> H2O + Hexanoyl Coenzyme A (N-C6:0Coenzyme A) | peroxisome | - | - | -
Acyl Coenzyme A Oxidase | Oxygen + Octanoyl Coenzyme A (N-C8:0 Coenzyme A) -> (2E)-Octenoyl Coenzyme A + Hydrogen Peroxide | peroxisome | - | Acox3 | -
Enoyl Coenzyme A Hydratase | (2E)-Octenoyl Coenzyme A + H2O -> 3S-Hydroxy-Octanoyl Coenzyme A | peroxisome | - | Ehhadh | -
3-Hydroxyacyl Coenzyme A Dehydrogenase | 3S-Hydroxy-Octanoyl Coenzyme A + NAD+ -> 3-Oxo-Octanoyl Coenzyme A + H+ + NADH | peroxisome | - | Ehhadh | -
Acetyl Coenzyme A C-Acyltransferase | 3-Oxo-Octanoyl Coenzyme A + CoA -> Acetyl Coenzyme A + Hexanoyl Coenzyme A (N-C6:0Coenzyme A) | peroxisome | - | Acaa1b | -
Acetyl Coenzyme A C-Acyltransferase | 3-Oxo-Octanoyl Coenzyme A + CoA -> Acetyl Coenzyme A + Hexanoyl Coenzyme A (N-C6:0Coenzyme A) | peroxisome | - | Myo5b | -
3-Hydroxyacyl Coenzyme A Dehydrogenase | 3S-Hydroxy-Octanoyl Coenzyme A + NAD+ -> 3-Oxo-Octanoyl Coenzyme A + H+ + NADH | peroxisome | - | Hsd17b4 | -
Acyl Coenzyme A Oxidase | Oxygen + Octanoyl Coenzyme A (N-C8:0 Coenzyme A) -> (2E)-Octenoyl Coenzyme A + Hydrogen Peroxide | peroxisome | - | Acox1 | -
Octanoyl-CoA:L-carnitine O-octanoyltransferase EC:2.3.1.137 | L-Carnitine + Octanoyl Coenzyme A (N-C8:0 Coenzyme A) -> Octanoyl Carnitine + CoA | peroxisome | - | Crot | -
Beta oxidation of long chain fatty acid | 5 CoA + 5 H2O + Gamma-Linolenoyl Coenzyme A + 5 NAD+ + 2 Oxygen -> 5 Acetyl Coenzyme A + 2 Hydrogen Peroxide + 5 H+ + 5 NADH + Octanoyl Coenzyme A (N-C8:0 Coenzyme A) | peroxisome | - | Acaa1b and Acox1 and Ehhadh | -
Beta oxidation of long chain fatty acid | 5 CoA + 5 H2O + Gamma-Linolenoyl Coenzyme A + 5 NAD+ + 2 Oxygen -> 5 Acetyl Coenzyme A + 2 Hydrogen Peroxide + 5 H+ + 5 NADH + Octanoyl Coenzyme A (N-C8:0 Coenzyme A) | peroxisome | - | Acox1 and Hsd17b4 and Acaa1b | -
Beta oxidation of long chain fatty acid | 5 CoA + 5 H2O + Gamma-Linolenoyl Coenzyme A + 5 NAD+ + 2 Oxygen -> 5 Acetyl Coenzyme A + 2 Hydrogen Peroxide + 5 H+ + 5 NADH + Octanoyl Coenzyme A (N-C8:0 Coenzyme A) | peroxisome | - | Acox1 and Acaa1b and Ehhadh | -
Acyl Coenzyme A Oxidase | Gamma-Linolenoyl Coenzyme A + Oxygen -> 2E,6Z,9Z,12Z-Octadecatetraenoyl Coenzyme A + Hydrogen Peroxide | peroxisome | - | Acox3 | -
Acyl Coenzyme A Oxidase | Gamma-Linolenoyl Coenzyme A + Oxygen -> 2E,6Z,9Z,12Z-Octadecatetraenoyl Coenzyme A + Hydrogen Peroxide | peroxisome | - | Acox2 | -
Acyl Coenzyme A Oxidase | Gamma-Linolenoyl Coenzyme A + Oxygen -> 2E,6Z,9Z,12Z-Octadecatetraenoyl Coenzyme A + Hydrogen Peroxide | peroxisome | - | Acox1 | -
Dodecenoyl Coenzyme A Isomerase | Trans-2-Cis,Cis,Cis-8,11,14-Eicosatetraenoyl Coenzyme A -> Trans-3-Cis-8,11,14-Eicosatetraenoyl Coenzyme A | peroxisome | - | Eci2 | -
2,4-Dienoyl Coenzyme A Reductase (NADPH) (reversible) | Trans-3-Cis-8,11,14-Eicosatetraenoyl Coenzyme A + NADP+ -> 2-Trans-Cis,Cis,Cis,Cis-4,8,11,14-Eicosapentaenoyl Coenzyme A + H+ + NADPH | peroxisome | - | Decr2 | -
2,4-Dienoyl Coenzyme A Reductase (NADPH) | 2-Trans-Cis,Cis,Cis,Cis-4,8,11,14-Eicosapentaenoyl Coenzyme A + H+ + NADPH -> Trans-3-Cis-8,11,14-Eicosatetraenoyl Coenzyme A + NADP+ | peroxisome | - | Decr2 | -
Dodecenoyl Coenzyme A Isomerase (reversible) | Trans-3-Cis-8,11,14-Eicosatetraenoyl Coenzyme A -> Trans-2-Cis,Cis,Cis-8,11,14-Eicosatetraenoyl Coenzyme A | peroxisome | - | Eci2 | -
Dodecenoyl Coenzyme A Isomerase | Trans-2-Cis,Cis,Cis-8,11,14-Eicosatetraenoyl Coenzyme A -> Trans-3-Cis-8,11,14-Eicosatetraenoyl Coenzyme A | peroxisome | - | Ehhadh | -
Dodecenoyl Coenzyme A Isomerase (reversible) | Trans-3-Cis-8,11,14-Eicosatetraenoyl Coenzyme A -> Trans-2-Cis,Cis,Cis-8,11,14-Eicosatetraenoyl Coenzyme A | peroxisome | - | Ehhadh | -
Fatty Acid Beta Oxidation (C10:1->C10:2), Peroxisomal | 4-Decenoyl Coenzyme A + Oxygen -> 2,4-Decadienoyl Coenzyme A + Hydrogen Peroxide | peroxisome | - | Acox1 | -
Fatty Acid Beta Oxidation (C10:2->C10:1), Peroxisomal | 2,4-Decadienoyl Coenzyme A + H+ + NADPH -> 3-Decenoyl Coenzyme A + NADP+ | peroxisome | - | Decr2 | -
Isomerization (C10:1), Peroxisomal | 3-Decenoyl Coenzyme A -> Trans-Dec-2-Enoyl Coenzyme A | peroxisome | - | Ehhadh | -
3 hydroxyacyl CoA dehydratase  3 hydroxydecanoyl CoA   peroxisomal | Trans-Dec-2-Enoyl Coenzyme A + H2O -> (S)-3-Hydroxydecanoyl Coenzyme A | peroxisome | 4.2.1.17, 4.2.1.74 | Hadha and Ehhadh and Echs1 | -
3 hydroxyacyl CoA dehydrogenase  3 oxodecanoyl CoA   peroxisomal | (S)-3-Hydroxydecanoyl Coenzyme A + NAD+ -> 3-Oxodecanoyl Coenzyme A + H+ + NADH | peroxisome | 1.1.1.211, 1.1.1.35 | Hadha and Ehhadh and Hadh | -
Acetyl CoA C acetyltransferase  octanoyl CoA   peroxisomal | 3-Oxodecanoyl Coenzyme A + CoA -> Acetyl Coenzyme A + Octanoyl Coenzyme A (N-C8:0 Coenzyme A) | peroxisome | 2.3.1.16, 2.3.1.9 | Acaa1b | -
Fatty Acid Beta Oxidation (C10:1->C8:0), Peroxisomal | CoA + Trans-Dec-2-Enoyl Coenzyme A + H2O + NAD+ -> Acetyl Coenzyme A + H+ + NADH + Octanoyl Coenzyme A (N-C8:0 Coenzyme A) | peroxisome | - | Ehhadh and Hsd17b4 and Acaa1b | -
Isomerization (C10:1), Peroxisomal | 3-Decenoyl Coenzyme A -> Trans-Dec-2-Enoyl Coenzyme A | peroxisome | - | Eci2 | -
2, 4-Dienoyl Coenzyme A Reductase (NADPH) | 2,4-Decadienoyl Coenzyme A + H+ + NADH -> 3-Decenoyl Coenzyme A + NAD+ | peroxisome | - | Decr1 | -
2, 4-Dienoyl Coenzyme A Reductase (NADPH) | 2,4-Decadienoyl Coenzyme A + H+ + NADH -> 3-Decenoyl Coenzyme A + NAD+ | peroxisome | - | Decr2 | -
RE1519X (reversible) | 2,4-Decadienoyl Coenzyme A + FADH2 -> 4-Decenoyl Coenzyme A + FAD | peroxisome | - | Acox1 | -
Acyl Coenzyme A Oxidase | 4-Decenoyl Coenzyme A -> 2,4-Decadienoyl Coenzyme A + 2 Hydrogen atom | peroxisome | - | Acox3 | -
RE1519X (reversible) | 2,4-Decadienoyl Coenzyme A + FADH2 -> 4-Decenoyl Coenzyme A + FAD | peroxisome | - | Acox3 | -
Acyl Coenzyme A Oxidase | 4-Decenoyl Coenzyme A -> 2,4-Decadienoyl Coenzyme A + 2 Hydrogen atom | peroxisome | - | Acox1 | -
RE1519X | 4-Decenoyl Coenzyme A + FAD -> 2,4-Decadienoyl Coenzyme A + FADH2 | peroxisome | - | Acox1 | -
RE1519X | 4-Decenoyl Coenzyme A + FAD -> 2,4-Decadienoyl Coenzyme A + FADH2 | peroxisome | - | Acox3 | -
RE1518X | Cis,Cis-Myristo-5,8-Dienoyl Coenzyme A + FAD -> Trans-2-Cis,Cis-5,8-Tetradecatrienoyl Coenzyme A + FADH2 | peroxisome | - | Acox3 | -
Enoyl Coenzyme A Hydratase (reversible) | (3S)-3-Hydroxylinoleoyl Coenzyme A -> Trans,Cis,Cis-2,9,12-Octadecatrienoyl Coenzyme A + H2O | peroxisome | - | Ehhadh | -
RE1516X (reversible) | Trans,Cis,Cis-2,9,12-Octadecatrienoyl Coenzyme A + FADH2 -> FAD + Linoleic Coenzyme A | peroxisome | - | Acox1 | -
RE1516X | FAD + Linoleic Coenzyme A -> Trans,Cis,Cis-2,9,12-Octadecatrienoyl Coenzyme A + FADH2 | peroxisome | - | Acox1 | -
RE1516X (reversible) | Trans,Cis,Cis-2,9,12-Octadecatrienoyl Coenzyme A + FADH2 -> FAD + Linoleic Coenzyme A | peroxisome | - | Acox3 | -
RE1516X | FAD + Linoleic Coenzyme A -> Trans,Cis,Cis-2,9,12-Octadecatrienoyl Coenzyme A + FADH2 | peroxisome | - | Acox3 | -
Enoyl Coenzyme A Hydratase | Trans,Cis,Cis-2,9,12-Octadecatrienoyl Coenzyme A + H2O -> (3S)-3-Hydroxylinoleoyl Coenzyme A | peroxisome | - | Ehhadh | -
Palmitoyl-CoA:L-carnitine O-palmitoyltransferase Fatty acid metabolism EC:2.3.1.21 | L-Carnitine + Linoleic Coenzyme A -> CoA + Linoleyl Carnitine | peroxisome | - | Cpt1a and Cpt2 | -
Production of Dodecanedioyl Carnitine | Dodecanedioyl Coenzyme A + L-Carnitine -> Dodecanedioyl Carnitine + CoA | peroxisome | - | Crot | -
Production of Dodecanedioyl Carnitine (reversible) | Dodecanedioyl Carnitine + CoA -> Dodecanedioyl Coenzyme A + L-Carnitine | peroxisome | - | Crot | -
Thioesterification of Dodecanedioyl Coenzyme A for Release into Cytosol | Dodecanedioyl Coenzyme A + H2O -> CoA + Dodecanedioic Acid + H+ | peroxisome | - | Acot8 | -
Transport of Dodecanedioic Acid by Diffusion | Dodecanedioic Acid [peroxisome] -> Dodecanedioic Acid [cytoplasm] | several | - | - | -
Activation of Dodecanedioic Acid | ATP + CoA + Dodecanedioic Acid -> AMP + Dodecanedioyl Coenzyme A + Diphosphate | cytoplasm | - | - | -
Transport of Dodecanedioic Acid by Diffusion (reversible) | Dodecanedioic Acid [cytoplasm] -> Dodecanedioic Acid [peroxisome] | several | - | - | -
Fatty Acid Beta Oxidation (C12Dc->C10Dc), Peroxisomal | Dodecanedioyl Coenzyme A + CoA + H2O + NAD+ + Oxygen -> Acetyl Coenzyme A + Hydrogen Peroxide + H+ + NADH + Sebacoyl Coenzyme A | peroxisome | - | Acox1 and Ehhadh and Hsd17b4 and Acaa1b | -
Formation of 3-Hydroxy-Sebacoyl Coa | H2O + Oxygen + Sebacoyl Coenzyme A -> 3-Hydroxy-Sebacoyl Coenzyme A + Hydrogen Peroxide | peroxisome | - | Acox1 and Ech1 | -
Formation of 3-Hydroxy-Sebacic Acid | 3-Hydroxy-Sebacoyl Coenzyme A + H2O -> 3-Hydroxy-Sebacic Acid + CoA + H+ | peroxisome | - | - | -
Formation of 3-Hydroxy-Sebacoyl Coa | H2O + Oxygen + Sebacoyl Coenzyme A -> 3-Hydroxy-Sebacoyl Coenzyme A + Hydrogen Peroxide | peroxisome | - | Acox1 and Ehhadh | -
Fatty Acid Beta Oxidation (C10Dc->C8Dc) | CoA + H2O + NAD+ + Oxygen + Sebacoyl Coenzyme A -> Acetyl Coenzyme A + Hydrogen Peroxide + H+ + NADH + Suberyl Coenzyme A | peroxisome | - | Acox1 and Ehhadh and Hsd17b4 and Acaa1b | -
Formation of 3-Hydoxy-Suberyl Coa | H2O + Oxygen + Suberyl Coenzyme A -> 3-Hydoxy-Suberyl Coenzyme A + Hydrogen Peroxide | peroxisome | - | Acox1 and Ech1 | -
Formation of 3-Hydoxy-Suberic Acid | 3-Hydoxy-Suberyl Coenzyme A + H2O -> 3-Hydoxy-Suberic Acid + CoA + H+ | peroxisome | - | - | -
Formation of 3-Hydoxy-Suberyl Coa | H2O + Oxygen + Suberyl Coenzyme A -> 3-Hydoxy-Suberyl Coenzyme A + Hydrogen Peroxide | peroxisome | - | Acox1 and Ehhadh | -
Fatty Acid Beta Oxidation (C8Dc->C6Dc), Peroxisomal | CoA + H2O + NAD+ + Oxygen + Suberyl Coenzyme A -> Acetyl Coenzyme A + Adipoyl Coenzyme A + Hydrogen Peroxide + H+ + NADH | peroxisome | - | Acox1 and Ehhadh and Hsd17b4 and Acaa1b | -
Thioesterification of adipoyl coA for release into cytosol | Adipoyl Coenzyme A + H2O -> Adipic Acid + CoA + H+ | peroxisome | - | Acot8 | -
Transport into cytosol (diffusion) | Adipic Acid [peroxisome] -> Adipic Acid [cytoplasm] | several | - | - | -
Activation of adipic acid for formation of adipoyl carnitine | Adipic Acid + ATP + CoA -> Adipoyl Coenzyme A + AMP + Diphosphate | cytoplasm | - | - | -
Transport into cytosol (diffusion) (reversible) | Adipic Acid [cytoplasm] -> Adipic Acid [peroxisome] | several | - | - | -
Fatty Acid Beta Oxidation (C6Dc->C4Dc), Peroxisomal | Adipoyl Coenzyme A + CoA + H2O + NAD+ + Oxygen -> Acetyl Coenzyme A + Hydrogen Peroxide + H+ + NADH + Succinyl Coenzyme A | peroxisome | - | Acox1 and Ehhadh and Hsd17b4 and Acaa1b | -
Production of succinyl carnitine | L-Carnitine + Succinyl Coenzyme A -> Succinyl Carnitine + CoA | peroxisome | - | Crot | -
Thioesterification of succinyl coa for release into cytosol | H2O + Succinyl Coenzyme A -> CoA + H+ + Succinate | peroxisome | 3.1.2.3 | Acot4 | -
Thioesterification of succinyl coa for release into cytosol | H2O + Succinyl Coenzyme A -> CoA + H+ + Succinate | peroxisome | 3.1.2.3 | Acot8 | -
Thioesterification of suberyl coa for release into cytosol | H2O + Suberyl Coenzyme A -> CoA + H+ + Suberic Acid | peroxisome | - | Acot8 | -
Transport of suberic acid into cytosol (diffusion) | Suberic Acid [peroxisome] -> Suberic Acid [cytoplasm] | several | - | - | -
Transport of suberic acid into cytosol (diffusion) (reversible) | Suberic Acid [cytoplasm] -> Suberic Acid [peroxisome] | several | - | - | -
Activation of suberic acid for formation of suberyl carnitine | ATP + CoA + Suberic Acid -> AMP + Diphosphate + Suberyl Coenzyme A | cytoplasm | - | - | -
Production of suberyl carnitine | L-Carnitine + Suberyl Coenzyme A -> Suberyl Carnitine + CoA | peroxisome | - | Crot | -
Transport of suberyl carnitine into cytosol | Suberyl Carnitine [peroxisome] -> Suberyl Carnitine [cytoplasm] | several | - | Slc25a20 | -
Transport of suberyl carnitine into the extra cellular space | Suberyl Carnitine [cytoplasm] -> Suberyl Carnitine [extracellular] | several | - | - | -
Transport of suberyl carnitine into cytosol (reversible) | Suberyl Carnitine [cytoplasm] -> Suberyl Carnitine [peroxisome] | several | - | Slc25a20 | -
Production of suberyl carnitine (reversible) | Suberyl Carnitine + CoA -> L-Carnitine + Suberyl Coenzyme A | peroxisome | - | Crot | -
Production of sebacoyl carnitine | L-Carnitine + Sebacoyl Coenzyme A -> Sebacoyl Carnitine + CoA | peroxisome | - | Crot | -
Production of sebacoyl carnitine (reversible) | Sebacoyl Carnitine + CoA -> L-Carnitine + Sebacoyl Coenzyme A | peroxisome | - | Crot | -
Palmitoyl-CoA:L-carnitine O-palmitoyltransferase Fatty acid metabolism EC:2.3.1.21 | L-Carnitine + Palmitoyl Coenzyme A (N-C16:0 Coenzyme A) -> CoA + L-Palmitoylcarnitine | peroxisome | 2.3.1.21 | Cpt1a and Cpt2 | -
Palmitoyl-CoA:L-carnitine O-palmitoyltransferase Fatty acid metabolism EC:2.3.1.21 (reversible) | CoA + L-Palmitoylcarnitine -> L-Carnitine + Palmitoyl Coenzyme A (N-C16:0 Coenzyme A) | peroxisome | 2.3.1.21 | Cpt1a and Cpt2 | -
Palmitoyl-CoA:L-carnitine O-palmitoyltransferase Fatty acid metabolism EC:2.3.1.21 | Arachidonoyl Coenzyme A + L-Carnitine -> C20:4 Carnitine + CoA | peroxisome | - | Cpt1a and Cpt2 | -
Acyl CoA oxidase  hexadecanoyl CoA   peroxisomal | Oxygen + Palmitoyl Coenzyme A (N-C16:0 Coenzyme A) -> Hydrogen Peroxide + Trans-Hexadec-2-Enoyl Coenzyme A | peroxisome | - | Acox1 | -
(S)-3-Hydroxyhexadecanoyl Coenzyme A Hydro-Lyase | H2O + Trans-Hexadec-2-Enoyl Coenzyme A -> 3S-Hydroxyhexadecanoyl Coenzyme A | peroxisome | - | Hadha and Ehhadh and Echs1 | -
(S)-3-Hydroxyhexadecanoyl Coenzyme A:NAD+ Oxidoreductase | 3S-Hydroxyhexadecanoyl Coenzyme A + NAD+ -> 3-Oxopalmitoyl Coenzyme A + H+ + NADH | peroxisome | - | Hadha and Ehhadh and Hadh | -
Acetyl CoA acyltransferase  tetradecanoyl CoA   peroxisomal | 3-Oxopalmitoyl Coenzyme A + CoA -> Acetyl Coenzyme A + Myristoyl Coenzyme A | peroxisome | 2.3.1.155, 2.3.1.16, 2.3.1.9 | Acaa1b | -
Beta oxidation of long chain fatty acid | CoA + H2O + NAD+ + Oxygen + Myristoyl Coenzyme A -> Acetyl Coenzyme A + Lauroyl Coenzyme A + Hydrogen Peroxide + H+ + NADH | peroxisome | - | Acox1 and Ehhadh and Hsd17b4 and Acaa1b | -
Acyl CoA oxidase  dodecanoyl CoA   peroxisomal | Lauroyl Coenzyme A + Oxygen -> Trans-Dodec-2-Enoyl Coenzyme A + Hydrogen Peroxide | peroxisome | - | Acox3 | -
3 hydroxyacyl CoA dehydratase  3 hydroxydodecanoyl CoA   peroxisomal | Trans-Dodec-2-Enoyl Coenzyme A + H2O -> (S)-3-Hydroxydodecanoyl Coenzyme A | peroxisome | 4.2.1.17, 4.2.1.74 | Hadha and Ehhadh and Echs1 | -
3 hydroxyacyl CoA dehydrogenase  3 oxodecanoyl CoA   peroxisomal | (S)-3-Hydroxydodecanoyl Coenzyme A + NAD+ -> 3-Oxododecanoyl Coenzyme A + H+ + NADH | peroxisome | 1.1.1.211, 1.1.1.35 | Hadha and Ehhadh and Hadh | -
Acetyl CoA C acyltransferase  decanoyl CoA   peroxisomal | 3-Oxododecanoyl Coenzyme A + CoA -> Acetyl Coenzyme A + Decanoyl Coenzyme A (N-C10:0 Coenzyme A) | peroxisome | 2.3.1.9 | Acaa1b | -
Acyl CoA oxidase  decanoyl CoA   peroxisomal | Decanoyl Coenzyme A (N-C10:0 Coenzyme A) + Oxygen -> Trans-Dec-2-Enoyl Coenzyme A + Hydrogen Peroxide | peroxisome | - | Acox3 | -
Acyl CoA oxidase  decanoyl CoA   peroxisomal | Decanoyl Coenzyme A (N-C10:0 Coenzyme A) + Oxygen -> Trans-Dec-2-Enoyl Coenzyme A + Hydrogen Peroxide | peroxisome | - | Acox1 | -
Beta oxidation of long chain fatty acid | CoA + Decanoyl Coenzyme A (N-C10:0 Coenzyme A) + H2O + NAD+ + Oxygen -> Acetyl Coenzyme A + Hydrogen Peroxide + H+ + NADH + Octanoyl Coenzyme A (N-C8:0 Coenzyme A) | peroxisome | - | Acox1 and Ehhadh and Hsd17b4 and Acaa1b | -
Fatty Acid Beta Xoidation (C12:1->C10), Peroxisomal | CoA + Trans-Dodec-2-Enoyl Coenzyme A + H2O + NAD+ -> Acetyl Coenzyme A + Decanoyl Coenzyme A (N-C10:0 Coenzyme A) + H+ + NADH | peroxisome | - | Ehhadh and Hsd17b4 and Acaa1b | -
Acyl CoA oxidase  dodecanoyl CoA   peroxisomal | Lauroyl Coenzyme A + Oxygen -> Trans-Dodec-2-Enoyl Coenzyme A + Hydrogen Peroxide | peroxisome | - | Acox1 | -
Beta oxidation of long chain fatty acid | CoA + Lauroyl Coenzyme A + H2O + NAD+ + Oxygen -> Acetyl Coenzyme A + Decanoyl Coenzyme A (N-C10:0 Coenzyme A) + Hydrogen Peroxide + H+ + NADH | peroxisome | - | Acox1 and Ehhadh and Hsd17b4 and Acaa1b | -
Acyl-CoA Oxidase | Oxygen + Myristoyl Coenzyme A -> (2E)-Tetradecenoyl Coenzyme A + Hydrogen Peroxide | peroxisome | - | Acox3 | -
(S)-3-Hydroxytetradecanoyl Coenzyme A Hydro-Lyase | (2E)-Tetradecenoyl Coenzyme A + H2O -> (S)-3-Hydroxytetradecanoyl Coenzyme A | peroxisome | - | Hadha and Ehhadh and Echs1 | -
3 Hydroxyacyl CoA dehydrogenase  3 oxotetradecanoyl CoA   peroxisomal | (S)-3-Hydroxytetradecanoyl Coenzyme A + NAD+ -> 3-Oxotetradecanoyl Coenzyme A + H+ + NADH | peroxisome | 1.1.1.211, 1.1.1.35 | Hadha and Ehhadh and Hadh | -
Acetyl CoA C acetyltransferase  dodecanoyl   peroxisomal | 3-Oxotetradecanoyl Coenzyme A + CoA -> Acetyl Coenzyme A + Lauroyl Coenzyme A | peroxisome | 2.3.1.16, 2.3.1.9 | Acaa1b | -
Acyl-CoA Oxidase | Oxygen + Myristoyl Coenzyme A -> (2E)-Tetradecenoyl Coenzyme A + Hydrogen Peroxide | peroxisome | - | Acox1 | -
Beta oxidation of long chain fatty acid | CoA + H2O + NAD+ + Oxygen + Palmitoyl Coenzyme A (N-C16:0 Coenzyme A) -> Acetyl Coenzyme A + Hydrogen Peroxide + H+ + NADH + Myristoyl Coenzyme A | peroxisome | - | Acox1 and Ehhadh and Hsd17b4 and Acaa1b | -
Beta oxidation of long chain fatty acid | 4 CoA + 4 H2O + 4 NAD+ + 4 Oxygen + Palmitoyl Coenzyme A (N-C16:0 Coenzyme A) -> 4 Acetyl Coenzyme A + 4 Hydrogen Peroxide + 4 H+ + 4 NADH + Octanoyl Coenzyme A (N-C8:0 Coenzyme A) | peroxisome | - | Acox1 and Hsd17b4 and Acaa1b | -
Beta oxidation of long chain fatty acid | 4 CoA + 4 H2O + 4 NAD+ + 4 Oxygen + Palmitoyl Coenzyme A (N-C16:0 Coenzyme A) -> 4 Acetyl Coenzyme A + 4 Hydrogen Peroxide + 4 H+ + 4 NADH + Octanoyl Coenzyme A (N-C8:0 Coenzyme A) | peroxisome | - | Acox1 and Acaa1b and Ehhadh | -
Beta oxidation of long chain fatty acid | 4 CoA + 4 H2O + 4 NAD+ + 4 Oxygen + Palmitoyl Coenzyme A (N-C16:0 Coenzyme A) -> 4 Acetyl Coenzyme A + 4 Hydrogen Peroxide + 4 H+ + 4 NADH + Octanoyl Coenzyme A (N-C8:0 Coenzyme A) | peroxisome | - | Acaa1b and Acox1 and Ehhadh | -
Beta oxidation of long chain fatty acid | 4 CoA + 4 H2O + 4 NAD+ + 4 Oxygen + Palmitoyl Coenzyme A (N-C16:0 Coenzyme A) -> 4 Acetyl Coenzyme A + 4 Hydrogen Peroxide + 4 H+ + 4 NADH + Octanoyl Coenzyme A (N-C8:0 Coenzyme A) | peroxisome | - | Hsd17b4 and Acaa1b and Acox1 | -
Peroxisomal acyl CoA thioesterase | H2O + Palmitoyl Coenzyme A (N-C16:0 Coenzyme A) -> CoA + H+ + Hexadecanoate (N-C16:0) | peroxisome | 3.1.2.2, 3.1.2.22 | Acot2 | -
Peroxisomal acyl CoA thioesterase | H2O + Palmitoyl Coenzyme A (N-C16:0 Coenzyme A) -> CoA + H+ + Hexadecanoate (N-C16:0) | peroxisome | 3.1.2.2, 3.1.2.22 | Acot8 | -
Peroxisomal acyl CoA thioesterase | H2O + Palmitoyl Coenzyme A (N-C16:0 Coenzyme A) -> CoA + H+ + Hexadecanoate (N-C16:0) | peroxisome | 3.1.2.2, 3.1.2.22 | Acot4 | -
Thioesterification of sebacoylcoa for release into cytosol | H2O + Sebacoyl Coenzyme A -> CoA + H+ + Sebacicacid | peroxisome | - | Acot8 | -
Transport of sebacic acid into cytosol (diffusion) | Sebacicacid [peroxisome] -> Sebacicacid [cytoplasm] | several | - | - | -
Activation of sebacic acidd | ATP + CoA + Sebacicacid -> AMP + Diphosphate + Sebacoyl Coenzyme A | cytoplasm | - | - | -
Transport of sebacic acid into cytosol (diffusion) (reversible) | Sebacicacid [cytoplasm] -> Sebacicacid [peroxisome] | several | - | - | -
Transport into the cytosol from peroxisome (carnitine) | O-Propanoylcarnitine [peroxisome] -> O-Propanoylcarnitine [cytoplasm] | several | - | - | -
Transport into the mitochondria from cytosol (carnitine) | O-Propanoylcarnitine [cytoplasm] -> O-Propanoylcarnitine [mitochondrion] | several | - | Slc25a20 | -
Transport into the mitochondria from cytosol (carnitine) (reversible) | O-Propanoylcarnitine [mitochondrion] -> O-Propanoylcarnitine [cytoplasm] | several | - | Slc25a20 | -
4,8 dimethylnonanoyl crn transport | 4,8-Dimethylnonanoyl Carnitine [cytoplasm] -> 4,8-Dimethylnonanoyl Carnitine [mitochondrion] | several | - | - | -
4,8 dimethylnonanoyl crn transport (reversible) | 4,8-Dimethylnonanoyl Carnitine [mitochondrion] -> 4,8-Dimethylnonanoyl Carnitine [cytoplasm] | several | - | - | -
Transport of Octenoyl Carnitine into the Extra Cellular Space | Octenoyl Carnitine [cytoplasm] -> Octenoyl Carnitine [extracellular] | several | - | - | -
Transport of octanoyl carnitine into the extra cellular space | Octanoyl Carnitine [cytoplasm] -> Octanoyl Carnitine [extracellular] | several | - | - | -
Transport of adipoyl carnitine into the extra cellular fluid | Adipoyl Carnitine [cytoplasm] -> Adipoyl Carnitine [extracellular] | several | - | - | -
Transport of Hexanoyl Carnitine into the Extra Cellular Fluid | Hexanoyl Carnitine [cytoplasm] -> Hexanoyl Carnitine [extracellular] | several | - | - | -
Transport of tiglyl carnitine into the extra cellular fluid | Tiglyl Carnitine [cytoplasm] -> Tiglyl Carnitine [extracellular] | several | - | - | -
Transport of isovaleryl carnitine into the extra cellular space | Isovaleryl Carnitine [cytoplasm] -> Isovaleryl Carnitine [extracellular] | several | - | - | -
C226 transport into the mitochondria | Docosahexaenoylcarnitine [cytoplasm] -> Docosahexaenoylcarnitine [mitochondrion] | several | - | - | -
C226 transport into the mitochondria (reversible) | Docosahexaenoylcarnitine [mitochondrion] -> Docosahexaenoylcarnitine [cytoplasm] | several | - | - | -
Arachidonic acid transport into the mitochondria | C20:4 Carnitine [cytoplasm] -> C20:4 Carnitine [mitochondrion] | several | - | Slc25a20 | -
Arachidonic acid transport into the mitochondria (reversible) | C20:4 Carnitine [mitochondrion] -> C20:4 Carnitine [cytoplasm] | several | - | Slc25a20 | -
Transport of 3-Hydroxyoctadecanoyl Carnitine into Extra Cellular Space | 3-Hydroxyoctadecanoyl Carnitine [cytoplasm] -> 3-Hydroxyoctadecanoyl Carnitine [extracellular] | several | - | - | -
Transport of 3-Hydroxyoctadecadienoyl Carnitine into Extra Cellular Space | 3-Hydroxyoctadecadienoylcarnitine [cytoplasm] -> 3-Hydroxyoctadecadienoylcarnitine [extracellular] | several | - | - | -
Transport of 3-Hydroxy-Octadecenoyl Carnitine into Extra Cellular Space | 3-Hydroxy-Octadecenoyl Carnitine [cytoplasm] -> 3-Hydroxy-Octadecenoyl Carnitine [extracellular] | several | - | - | -
C180 transport into the mitochondria | O-Octadecanoyl-R-Carnitine [cytoplasm] -> O-Octadecanoyl-R-Carnitine [mitochondrion] | several | - | Slc25a20 | -
C180 transport into the mitochondria (reversible) | O-Octadecanoyl-R-Carnitine [mitochondrion] -> O-Octadecanoyl-R-Carnitine [cytoplasm] | several | - | Slc25a20 | -
Transport of 3-hydroxyhexadecanoyl carnitine into extra cellular space | 3-Hydroxyhexadecanoylcarnitine [cytoplasm] -> 3-Hydroxyhexadecanoylcarnitine [extracellular] | several | - | - | -
Transport of Hexadecanedioic Acid Mono-L-Carnitine Ester into Extra Cellular Space | Hexadecanedioic Acid Mono-L-Carnitine Ester [cytoplasm] -> Hexadecanedioic Acid Mono-L-Carnitine Ester [extracellular] | several | - | - | -
Excretion of 3-Hydroxy Trans7,10-Hexadecadienoyl Carnitine | 3-Hydroxy Trans7,10-Hexadecadienoyl Carnitine [cytoplasm] -> 3-Hydroxy Trans7,10-Hexadecadienoyl Carnitine [extracellular] | several | - | - | -
Transport of 3-Hydroxyhexadecenoyl Carnitine into Extra Cellular Space | 3-Hydroxyhexadecenoylcarnitine [cytoplasm] -> 3-Hydroxyhexadecenoylcarnitine [extracellular] | several | - | - | -
C161 transport into the mitochondria | Palmitoleoyl-Carnitine [cytoplasm] -> Palmitoleoyl-Carnitine [mitochondrion] | several | - | Slc25a20 | -
C161 transport into the mitochondria (reversible) | Palmitoleoyl-Carnitine [mitochondrion] -> Palmitoleoyl-Carnitine [cytoplasm] | several | - | Slc25a20 | -
C160 transport into the mitochondria | L-Palmitoylcarnitine [cytoplasm] -> L-Palmitoylcarnitine [mitochondrion] | several | - | Slc25a20 | -
C160 transport into the mitochondria (reversible) | L-Palmitoylcarnitine [mitochondrion] -> L-Palmitoylcarnitine [cytoplasm] | several | - | Slc25a20 | -
Transport of 3-hydroxy-tetradecanoyl carnitine into extra cellular space | 3-Hydroxy-Tetradecanoyl Carnitine [cytoplasm] -> 3-Hydroxy-Tetradecanoyl Carnitine [extracellular] | several | - | - | -
Excretion of 3-Hydroxy Trans5,8Tetradecadienoyl Carnitine | 3-Hydroxy Trans5,8Tetradecadienoyl Carnitine [cytoplasm] -> 3-Hydroxy Trans5,8Tetradecadienoyl Carnitine [extracellular] | several | - | - | -
Transport of Tetradecadienoyl Carnitine into Extra Cellular Space | Tetradecadienoyl Carnitine [cytoplasm] -> Tetradecadienoyl Carnitine [extracellular] | several | - | - | -
Excretion of 3-Hydroxy Tetradecenoyl-7-Carnitine | 3-Hydroxy Tetradecenoyl-7-Carnitine [cytoplasm] -> 3-Hydroxy Tetradecenoyl-7-Carnitine [extracellular] | several | - | - | -
Transport of Tetradecenoyl Carnitine into Extra Cellular Space | Tetradecenoyl Carnitine [cytoplasm] -> Tetradecenoyl Carnitine [extracellular] | several | - | - | -
Formation of Hexanoic Acid | H2O + Hexanoyl Coenzyme A (N-C6:0Coenzyme A) -> Caproic Acid + CoA + H+ | cytoplasm | - | - | -
Formation of 5-Hydroxy-Hexanoate | Caproic Acid + H+ + NADPH + Oxygen -> 5-Hydroxyhexanoic Acid + H2O + NADP+ | cytoplasm | - | - | -
Fatty-acid-CoA thioesterase (hexanoate) | H2O + Hexanoyl Coenzyme A (N-C6:0Coenzyme A) -> CoA + H+ + Hexanoate (N-C6:0) | cytoplasm | - | - | -
Fatty-acid-CoA thioesterase (hexanoate) (reversible) | CoA + H+ + Hexanoate (N-C6:0) -> H2O + Hexanoyl Coenzyme A (N-C6:0Coenzyme A) | cytoplasm | - | - | -
Acyl-Coenzyme A Hydrolase, Mitochondrial | H2O + Hexanoyl Coenzyme A (N-C6:0Coenzyme A) -> CoA + H+ + Hexanoate (N-C6:0) | mitochondrion | - | - | -
Acyl-CoA Oxidase | Hexanoyl Coenzyme A (N-C6:0Coenzyme A) + Ubiquinone-10 -> Trans-Hex-2-Enoyl Coenzyme A + Ubiquinol-10 | mitochondrion | - | Acox3 | -
Acyl-CoA Oxidase | Hexanoyl Coenzyme A (N-C6:0Coenzyme A) + Ubiquinone-10 -> Trans-Hex-2-Enoyl Coenzyme A + Ubiquinol-10 | mitochondrion | - | Acox1 | -
Hexanoyl Coenzyme A:Acetyl Coenzyme A C-Acyltransferase | 3-Oxo-Octanoyl Coenzyme A + CoA -> Acetyl Coenzyme A + Hexanoyl Coenzyme A (N-C6:0Coenzyme A) | mitochondrion | - | Hadhb and Acaa1b | -
Trans-2-enoyl-CoA reductase (NADPH) (C10:0) (reversible) | Decanoyl Coenzyme A (N-C10:0 Coenzyme A) + NADP+ -> Trans-Dec-2-Enoyl Coenzyme A + H+ + NADPH | mitochondrion | 1.3.1.8 | Pecr | -
Trans-2-enoyl-CoA reductase (NADPH) (C10:0) (reversible) | Decanoyl Coenzyme A (N-C10:0 Coenzyme A) + NADP+ -> Trans-Dec-2-Enoyl Coenzyme A + H+ + NADPH | mitochondrion | 1.3.1.8 | Mecr | -
Beta oxidation of long chain fatty acid | CoA + Decanoyl Coenzyme A (N-C10:0 Coenzyme A) + FAD + H2O + NAD+ -> Acetyl Coenzyme A + FADH2 + H+ + NADH + Octanoyl Coenzyme A (N-C8:0 Coenzyme A) | mitochondrion | - | Acadm and Echs1 and Hadh and Acaa2 | -
Fatty Acid Beta Oxidation (C10->Ohc10), Mitochondrial | Decanoyl Coenzyme A (N-C10:0 Coenzyme A) + FAD + H2O -> (S)-3-Hydroxydecanoyl Coenzyme A + FADH2 | mitochondrion | - | Acadm and Echs1 | -
Acyl-CoA Oxidase | Decanoyl Coenzyme A (N-C10:0 Coenzyme A) + Ubiquinone-10 -> Trans-Dec-2-Enoyl Coenzyme A + Ubiquinol-10 | mitochondrion | - | Acox3 | -
Acyl-CoA Oxidase | Decanoyl Coenzyme A (N-C10:0 Coenzyme A) + Ubiquinone-10 -> Trans-Dec-2-Enoyl Coenzyme A + Ubiquinol-10 | mitochondrion | - | Acox1 | -
Transport of 3-hydroxydodecanoyl carnitine into extra cellular space | 3-Hydroxydodecanoylcarnitine [cytoplasm] -> 3-Hydroxydodecanoylcarnitine [extracellular] | several | - | - | -
Transport of Dodecenoyl Carnitine into Extra Cellular Space | Dodecenoyl Carnitine [cytoplasm] -> Dodecenoyl Carnitine [extracellular] | several | - | - | -
Transport of Lauroyl Carnitine into Extra Cellular Space | Lauroyl Carnitine [cytoplasm] -> Lauroyl Carnitine [extracellular] | several | - | - | -
Transport of butyryl carnitine into the extra cellular space | Butyryl Carnitine [cytoplasm] -> Butyryl Carnitine [extracellular] | several | - | - | -
Beta oxidation of long chain fatty acid | Cervonyl Coenzyme A + CoA + H2O + NAD+ -> Acetyl Coenzyme A + H+ + NADH + Eicosa-5,8,11,14,17-All-Cis-Pentaenoyl Coenzyme A | mitochondrion | - | Acadm | -
Fatty Acid Beta Oxidation (C22:6->C22:7), Mitochondrial | Cervonyl Coenzyme A + FAD -> 2,4,7,10,13,16,19-Docosaheptenoyl Coenzyme A + FADH2 | mitochondrion | - | Acadvl | -
Fatty Acid Beta Oxidation (C22:7->C22:6), Mitochondrial | 2,4,7,10,13,16,19-Docosaheptenoyl Coenzyme A + H+ + NADPH -> 3,7,10,13,16,19-Docosahexenoyl Coenzyme A + NADP+ | mitochondrion | - | Decr1 | -
Isomerization (C22:6), Mitochondrial | 3,7,10,13,16,19-Docosahexenoyl Coenzyme A -> 2,7,10,13,16,19-Docosahexenoyl Coenzyme A | mitochondrion | - | Eci1 | -
Fatty Acid Beta Oxidation (C22:6->C20:5), Mitochondrial | 2,7,10,13,16,19-Docosahexenoyl Coenzyme A + CoA + H2O + NAD+ -> 5,8,11,14,17-Eicosapentenoyl Coenzyme A + Acetyl Coenzyme A + H+ + NADH | mitochondrion | - | Acadvl and Hadha and Hadhb | -
Hydrolysis of 5, 8, 11, 14, 17-Eicosapentenoylcoa to 5, 8, 11, 14, 17-Eicosapentenoic Acid | 5,8,11,14,17-Eicosapentenoyl Coenzyme A + H2O -> 5,8,11,14,17-Eicosapentenoic Acid + CoA + H+ | mitochondrion | - | Acot2 | -
Hydrolysis of 5, 8, 11, 14, 17-Eicosapentenoylcoa to 5, 8, 11, 14, 17-Eicosapentenoic Acid | 5,8,11,14,17-Eicosapentenoyl Coenzyme A + H2O -> 5,8,11,14,17-Eicosapentenoic Acid + CoA + H+ | mitochondrion | - | Acot7 | -
Hydrolysis of 5, 8, 11, 14, 17-Eicosapentenoylcoa to 5, 8, 11, 14, 17-Eicosapentenoic Acid | 5,8,11,14,17-Eicosapentenoyl Coenzyme A + H2O -> 5,8,11,14,17-Eicosapentenoic Acid + CoA + H+ | mitochondrion | - | Acot8 | -
Hydrolysis of 5, 8, 11, 14, 17-Eicosapentenoylcoa to 5, 8, 11, 14, 17-Eicosapentenoic Acid | 5,8,11,14,17-Eicosapentenoyl Coenzyme A + H2O -> 5,8,11,14,17-Eicosapentenoic Acid + CoA + H+ | mitochondrion | - | Acot13 | -
Fatty Acid Beta Oxidation (C20:5->C18:5), Mitochondrial | 5,8,11,14,17-Eicosapentenoyl Coenzyme A + CoA + FAD + H2O + NAD+ -> 3,6,9,12,15-Octadecapentenoyl Coenzyme A + Acetyl Coenzyme A + FADH2 + H+ + NADH | mitochondrion | - | Acadvl and Hadha and Hadhb | -
Isomerization (C18:5), Mitochondrial | 3,6,9,12,15-Octadecapentenoyl Coenzyme A -> 2,6,9,12,15-Octadecapentenoyl Coenzyme A | mitochondrion | - | Eci1 | -
Fatty Acid Beta Oxidation (C18:5->C16:4), Mitochondrial | 2,6,9,12,15-Octadecapentenoyl Coenzyme A + CoA + H2O + NAD+ -> 4,7,10,13-Hexadecatetraenoyl Coenzyme A + Acetyl Coenzyme A + H+ + NADH | mitochondrion | - | Acadvl and Hadha and Hadhb | -
Beta oxidation of long chain fatty acid | Cervonyl Coenzyme A + 10 CoA + 4 FAD + 10 H2O + 10 NAD+ -> 11 Acetyl Coenzyme A + 4 FADH2 + 10 H+ + 10 NADH | mitochondrion | - | Acads | -
Beta oxidation of long chain fatty acid | Cervonyl Coenzyme A + 10 CoA + 4 FAD + 10 H2O + 10 NAD+ -> 11 Acetyl Coenzyme A + 4 FADH2 + 10 H+ + 10 NADH | mitochondrion | - | Acadm | -
Beta oxidation  fatty acid | 5 CoA + 4 FAD + 5 H2O + 5 NAD+ + Octadecenoyl Coenzyme A (N-C18:1 Coenzyme A) -> 5 Acetyl Coenzyme A + 4 FADH2 + 5 H+ + 5 NADH + Octanoyl Coenzyme A (N-C8:0 Coenzyme A) | mitochondrion | - | Acadm | -
Beta oxidation  fatty acid | 5 CoA + 4 FAD + 5 H2O + 5 NAD+ + Octadecenoyl Coenzyme A (N-C18:1 Coenzyme A) -> 5 Acetyl Coenzyme A + 4 FADH2 + 5 H+ + 5 NADH + Octanoyl Coenzyme A (N-C8:0 Coenzyme A) | mitochondrion | - | Acads | -
Long-Chain-Acyl Coenzyme A Dehydrogenase | FAD + Octadecenoyl Coenzyme A (N-C18:1 Coenzyme A) -> Trans,Cis-Octadeca-2,9-Dienoyl Coenzyme A + FADH2 | mitochondrion | - | Acadl | -
Long-Chain-Acyl Coenzyme A Dehydrogenase | Trans,Cis-Octadeca-2,9-Dienoyl Coenzyme A + H2O -> (S)-3-Hydroxyoleyleoyl Coenzyme A | mitochondrion | - | Hadha and Ehhadh and Echs1 | -
Long-Chain-Acyl Coenzyme A Dehydrogenase | (S)-3-Hydroxyoleyleoyl Coenzyme A + NAD+ -> 3-Oxooleoyl Coenzyme A + H+ + NADH | mitochondrion | - | Hsd17b10 and Ehhadh and Hsd17b4 | -
Acetyl Coenzyme A C-Acyltransferase | 3-Oxooleoyl Coenzyme A + CoA -> 7Z-Hexadecenoyl Coenzyme A + Acetyl Coenzyme A | mitochondrion | - | Hadha | -
Medium-Chain Acyl Coenzyme A Dehydrogenase | 7Z-Hexadecenoyl Coenzyme A + FAD -> Trans,Cis-Hexadeca-2,7-Dienoyl Coenzyme A + FADH2 | mitochondrion | - | Acadvl | -
Enoyl Coenzyme A Hydratase | Trans,Cis-Hexadeca-2,7-Dienoyl Coenzyme A + H2O -> (S)-3-Hydroxy-7-Hexadecenoyl Coenzyme A | mitochondrion | - | Hadha | -
3-Hydroxyacyl Coenzyme A Dehydrogenase | (S)-3-Hydroxy-7-Hexadecenoyl Coenzyme A + NAD+ -> 3-Oxo-7-Hexadecenoyl Coenzyme A + H+ + NADH | mitochondrion | - | Hsd17b10 | -
Acetyl Coenzyme A C-Acyltransferase | 3-Oxo-7-Hexadecenoyl Coenzyme A + CoA -> 5Z-Tetradecenoyl Coenzyme A + Acetyl Coenzyme A | mitochondrion | - | Hadha | -
Medium-Chain Acyl Coenzyme A Dehydrogenase | 5Z-Tetradecenoyl Coenzyme A + FAD -> Trans,Cis-Myristo-2,5-Dienoyl Coenzyme A + FADH2 | mitochondrion | - | Acadvl | -
Enoyl Coenzyme A Hydratase | Trans,Cis-Myristo-2,5-Dienoyl Coenzyme A + H2O -> Cis-(3S)-Hydroxytetradec-5-Enoyl Coenzyme A | mitochondrion | - | Hadha | -
3-Hydroxyacyl Coenzyme A Dehydrogenase | Cis-(3S)-Hydroxytetradec-5-Enoyl Coenzyme A + NAD+ -> 3-Oxomyrist-5-Enoyl Coenzyme A + H+ + NADH | mitochondrion | - | Hsd17b10 | -
Acetyl Coenzyme A C-Acyltransferase | 3-Oxomyrist-5-Enoyl Coenzyme A + CoA -> Acetyl Coenzyme A + Cis-Dodec-3-Enoyl Coenzyme A | mitochondrion | - | Hadha | -
Acetyl Coenzyme A C-Acyltransferase | 3-Oxomyrist-5-Enoyl Coenzyme A + CoA -> Acetyl Coenzyme A + Cis-Dodec-3-Enoyl Coenzyme A | mitochondrion | - | Hadhb | -
Acetyl Coenzyme A C-Acyltransferase | 3-Oxomyrist-5-Enoyl Coenzyme A + CoA -> Acetyl Coenzyme A + Cis-Dodec-3-Enoyl Coenzyme A | mitochondrion | - | Acaa2 | -
3-Hydroxyacyl Coenzyme A Dehydrogenase | Cis-(3S)-Hydroxytetradec-5-Enoyl Coenzyme A + NAD+ -> 3-Oxomyrist-5-Enoyl Coenzyme A + H+ + NADH | mitochondrion | - | Hadha | -